A KEGG organism pathway
Organism: Allobosea sp. RAC05 (Prokaryotes > Bacteria > Alphaproteobacteria > Allobosea)
Projected from a reference pathway through KEGG orthologs, so not all of it need apply to this organism.

[Reactions]
  1-Acyl-sn-glycerol 3-phosphate => Phosphatidate. Phosphatidate + CoA <=> 1-Acyl-sn-glycerol 3-phosphate + Acyl-CoA (R02241, EC 2.3.1.51). Catalysed by 1-acyl-sn-glycerol-3-phosphate acyltransferase: BSY19_4681.
  Glycerol => sn-Glycerol 3-phosphate. ATP + Glycerol <=> ADP + sn-Glycerol 3-phosphate (R00847, EC 2.7.1.30). Catalysed by glycerol kinase: glpK (BSY19_3016).
  Acyl phosphate + sn-Glycerol 3-phosphate => 1-Acyl-sn-glycerol 3-phosphate. Acyl phosphate + sn-Glycerol 3-phosphate <=> 1-Acyl-sn-glycerol 3-phosphate + Orthophosphate (R12241, EC 2.3.1.275). Catalysed by acyl phosphate:glycerol-3-phosphate acyltransferase: plsY (BSY19_2600).
  1,2-Diacyl-sn-glycerol => 1,2-Diacyl-3-alpha-D-glucosyl-sn-glycerol. UDP-glucose + 1,2-Diacyl-sn-glycerol <=> UDP + 1,2-Diacyl-3-alpha-D-glucosyl-sn-glycerol (R10850, EC 2.4.1.337). Catalysed by 1,2-diacylglycerol 3-alpha-glucosyltransferase/glucuronosyltransferase: BSY19_3418.
  D-Glyceraldehyde <=> D-Glycerate. D-Glyceraldehyde + NAD+ + H2O <=> D-Glycerate + NADH + H+ (R01752, EC 1.2.1.3). Catalysed by aldehyde dehydrogenase (NAD+): BSY19_3890, BSY19_3903, BSY19_3627.
  D-Glycerate => 2-Phospho-D-glycerate. D-Glycerate + ATP <=> 2-Phospho-D-glycerate + ADP (R08572, EC 2.7.1.165). Catalysed by glycerate 2-kinase: BSY19_4649.
  Acyl-[acyl-carrier protein] => Acyl phosphate. Acyl-[acyl-carrier protein] + Orthophosphate <=> Acyl phosphate + Acyl-carrier protein (R12240, EC 2.3.1.274). Catalysed by phosphate acyltransferase: plsX (BSY19_2219).

Name of this pathway: Glycerolipid metabolism - Allobosea sp. RAC05
KEGG pathway bos00561
Class: Metabolism > Lipid metabolism
